One subsystem of Path2Models BMID000000140927, a genome-scale metabolic model of Streptococcus pyogenes serotype M2 (strain MGAS10270): 27 reactions and 23 genes.
The model assigns no subsystems; reactions are grouped by the KEGG pathway of their KEGG reaction, so a group may be only a fragment of its pathway. Arrows are two-way because the pipeline did not curate directions.

reaction | equation | compartment | EC | gene rule | PMID
5,10-Methylenetetrahydrofolate:dUMP C-methyltransferase | (6R)-5,10-methylenetetrahydrofolate + dUMP <=> dTMP + dihydrofolate(2-) | intracellular | 2.1.1.45 | MGAS10270_Spy0746 or MetaCyc_GHYF_798_MONOMER | -
5,6,7,8-tetrahydrofolate:NAD+ oxidoreductase | H(+) + NADH(2-) + dihydrofolate(2-) <=> (6S)-5,6,7,8-tetrahydrofolate + NAD(+) | intracellular | 1.5.1.3 | MGAS10270_Spy0747 | -
dihydrofolate:NAD+ oxidoreductase | H(+) + NADH(2-) + folate <=> dihydrofolate(2-) + NAD(+) | intracellular | 1.5.1.3 | MGAS10270_Spy0747 | -
5,6,7,8-tetrahydrofolate:NADP+ oxidoreductase | H(+) + dihydrofolate(2-) + NADPH <=> NADP(+) + (6S)-5,6,7,8-tetrahydrofolate | intracellular | 1.5.1.3 | MGAS10270_Spy0747 or MetaCyc_GHYF_799_MONOMER | -
dihydrofolate:NADP+ oxidoreductase | H(+) + NADPH + folate <=> dihydrofolate(2-) + NADP(+) | intracellular | 1.5.1.3 | MGAS10270_Spy0747 | -
5,10-methylenetetrahydrofolate:NADP+ oxidoreductase | (6R)-5,10-methylenetetrahydrofolate + NADP(+) <=> (6R)-5,10-methenyltetrahydrofolate + NADPH | intracellular | 1.5.1.5 | MGAS10270_Spy1250 or MetaCyc_GHYF_1305_MONOMER | -
R04326 | H2O + N(1)-(5-phospho-D-ribosyl)glycinamide(1-) + (6R)-5,10-methenyltetrahydrofolate <=> 2 H(+) + N(2)-formyl-N(1)-(5-phospho-D-ribosyl)glycinamide(2-) + (6S)-5,6,7,8-tetrahydrofolate | intracellular | 2.1.2.2 | MGAS10270_Spy0027 | -
10-Formyltetrahydrofolate:5'-phosphoribosylglycinamide formyltransferase | H(+) + N(2)-formyl-N(1)-(5-phospho-D-ribosyl)glycinamide(2-) + (6S)-5,6,7,8-tetrahydrofolate <=> 10-formyltetrahydrofolate(2-) + N(1)-(5-phospho-D-ribosyl)glycinamide(1-) | intracellular | 2.1.2.2 | MGAS10270_Spy0027 or MGAS10270_Spy0028 or MGAS10270_Spy1041 or MGAS10270_Spy1840 or MetaCyc_GHYF_59_MONOMER | -
10-Formyltetrahydrofolate:5'-phosphoribosyl-5-amino-4-imidazolecarboxamide formyltransferase | 10-formyltetrahydrofolate(2-) + 5-amino-1-(5-phospho-D-ribosyl)imidazole-4-carboxamide(2-) <=> 5-formamido-1-(5-phospho-D-ribosyl)imidazole-4-carboxamide(2-) + (6S)-5,6,7,8-tetrahydrofolate | intracellular | 2.1.2.3 | MGAS10270_Spy0028 or MGAS10270_Spy0027 or MGAS10270_Spy1041 or MGAS10270_Spy1840 or MetaCyc_GHYF_60_MONOMER | -
5,10-Methylenetetrahydrofolate:glycine hydroxymethyltransferase | (6R)-5,10-methylenetetrahydrofolate + H2O + glycine <=> L-serine + (6S)-5,6,7,8-tetrahydrofolate | intracellular | 2.1.2.1 | MGAS10270_Spy0981 or MetaCyc_GHYF_1036_MONOMER | -
5-Formiminotetrahydrofolate:L-glutamate N-formiminotransferase | L-glutamate + 5-formimidoyltetrahydrofolate(2-) <=> N-formimidoyl-L-glutamate(1-) + (6S)-5,6,7,8-tetrahydrofolate | intracellular | 2.1.2.5, 4.3.1.4 | MGAS10270_Spy1838 or MGAS10270_Spy1844 or MetaCyc_GHYF_1915_MONOMER | -
5-Formyltetrahydrofolate:L-glutamate N-formiminotransferase | H(+) + N-formyl-L-glutamate(2-) + (6S)-5,6,7,8-tetrahydrofolate <=> L-glutamate + 5-Formyltetrahydrofolate | intracellular | 2.1.2.5 | MGAS10270_Spy1838 | -
10-Formyltetrahydrofolate:L-methionyl-tRNA N-formyltransferase | (6S)-5,6,7,8-tetrahydrofolate + N-formylmethionyl-tRNA(fMet) <=> 10-formyltetrahydrofolate(2-) + Met-tRNA(Met) | intracellular | 2.1.2.9 | MGAS10270_Spy1454 | -
5,10-Methenyltetrahydrofolate 5-hydrolase (decyclizing) | H2O + (6R)-5,10-methenyltetrahydrofolate <=> H(+) + 10-formyltetrahydrofolate(2-) | intracellular | 3.5.4.9, 6.3.4.3 | MGAS10270_Spy1250 or MetaCyc_GHYF_1305_MONOMER | -
Formate:tetrahydrofolate ligase (ADP-forming) | ATP + formate + (6S)-5,6,7,8-tetrahydrofolate <=> 10-formyltetrahydrofolate(2-) + ADP + phosphate | intracellular | 3.5.4.9, 6.3.4.3 | MGAS10270_Spy1041 or MGAS10270_Spy1840 or MGAS10270_Spy0027 or MGAS10270_Spy0028 or MetaCyc_GHYF_1096_MONOMER or MetaCyc_GHYF_1917_MONOMER | -
10-Formyltetrahydrofolate amidohydrolase | H2O + 10-formyltetrahydrofolate(2-) <=> H(+) + formate + (6S)-5,6,7,8-tetrahydrofolate | intracellular | 3.5.1.10 | - | -
5,6,7,8-tetrahydrofolate:NAD+ oxidoreductase | 2 H(+) + 2 NADH(2-) + folate <=> (6S)-5,6,7,8-tetrahydrofolate + 2 NAD(+) | intracellular | 1.5.1.3 | MGAS10270_Spy0747 | -
5,10-methylenetetrahydrofolate:NAD+ oxidoreductase | (6R)-5,10-methylenetetrahydrofolate + NAD(+) <=> NADH(2-) + (6R)-5,10-methenyltetrahydrofolate | intracellular | 1.5.1.15, 1.5.1.5 | MGAS10270_Spy1250 or MetaCyc_GHYF_1305_MONOMER | -
5-Formiminotetrahydrofolate ammonia-lyase (cyclizing) | 2 H(+) + 5-formimidoyltetrahydrofolate(2-) <=> NH4(+) + (6R)-5,10-methenyltetrahydrofolate | intracellular | 4.3.1.4 | MGAS10270_Spy1839 or MetaCyc_GHYF_1916_MONOMER | -
S-aminomethyldihydrolipoylprotein:(6S)-tetrahydrofolate aminomethyltransferase (ammonia-forming) | NH4(+) + dihydrolipoylprotein + (6R)-5,10-methylenetetrahydrofolate <=> (6S)-5,6,7,8-tetrahydrofolate + S(8)-aminomethyldihydrolipoylprotein | intracellular | 2.1.2.10 | MGAS10270_Spy0981 | -
5,6,7,8-tetrahydrofolate:NADP+ oxidoreductase | 2 H(+) + 2 NADPH + folate <=> 2 NADP(+) + (6S)-5,6,7,8-tetrahydrofolate | intracellular | 1.5.1.3 | MGAS10270_Spy0747 | -
5-Formiminotetrahydrofolate:glycine N-formiminotransferase | glycine + 5-formimidoyltetrahydrofolate(2-) <=> N-formimidoylglycine zwitterion + (6S)-5,6,7,8-tetrahydrofolate | intracellular | 2.1.2.4 | MGAS10270_Spy1838 or MetaCyc_GHYF_239_MONOMER | -
5,10-Methylenetetrahydrofolate:D-alanine 2-hydroxymethyltransferase | D-alanine zwitterion + (6R)-5,10-methylenetetrahydrofolate + H2O <=> 2-methylserine zwitterion + (6S)-5,6,7,8-tetrahydrofolate | intracellular | 2.1.2.7 | MGAS10270_Spy0981 | -
Trimethylsulfonium:tetrahydrofolate N-methyltransferase | H(+) + 5-methyltetrahydrofolate(2-) + dimethyl sulfide <=> trimethylsulfonium + (6S)-5,6,7,8-tetrahydrofolate | intracellular | 2.1.1.19 | - | -
5-Methyltetrahydrofolate:L-homocysteine S-methyltransferase | L-methionine zwitterion + (6S)-5,6,7,8-tetrahydrofolate <=> homocysteine zwitterion + 5-methyltetrahydrofolate(2-) | intracellular | 2.1.1.13, 2.1.1.14 | - | -
5-methyltetrahydrofolate:NAD+ oxidoreductase | H(+) + NADH(2-) + (6R)-5,10-methylenetetrahydrofolate <=> 5-methyltetrahydrofolate(2-) + NAD(+) | intracellular | 1.5.1.20 | - | -
5-methyltetrahydrofolate:ferredoxin oxidoreductase | 2 H(+) + 2 reduced ferredoxin + (6R)-5,10-methylenetetrahydrofolate <=> 2 oxidized ferredoxin + 5-methyltetrahydrofolate(2-) | intracellular | 1.5.7.1 | - | -

Subsystem: One carbon pool by folate